One subsystem of SRR9275259.asm1 (Gibbons-Lab/2021_microbiome_course_data), a genome-scale metabolic model of an organism or community that the file does not name: 8 reactions and 1 gene.
The model file names no subsystems; reactions are grouped by the subsystem or pathway that their identifiers have in BiGG, VMH, KEGG or MetaCyc, so a group may be only a fragment of its pathway.

reaction | equation | compartment | EC | gene rule | PMID
TNT nitroreductase 4 Hydroxylamino 2 6 dinitrotoluene | H+ + 2 NADPH + 2 4 6 Trinitrotoluene -> 4 Hydroxylamino 2 6 dinitrotoluene + H2O + 2 NADP+ | cytosol | - | k141_1464_19 | -
2 4 6 dinitrotoluene meisenheimer dihydrideTNT derived hydroxylamines condensation | 4 Hydroxylamino 2 6 dinitrotoluene + 2 4 6 trinitrotoluene Meisenheimer dihydride complex -> N N bis 3 5 dinitrotolyl amine + H2O + Nitrite | cytosol | - | none (spontaneous) | -
N N bis 3 5 dinitrotolyl  amine extrusion pump | N N bis 3 5 dinitrotolyl amine [cytosol] + H+ [periplasm] -> N N bis 3 5 dinitrotolyl amine [extracellular space] + H+ [cytosol] | several | - | - | -
TNT nitroreductase 2 Hydroxylamino 4 6 dinitrotoluene | H+ + 2 NADPH + 2 4 6 Trinitrotoluene -> 2 Hydroxylamino 4 6 dinitrotoluene + H2O + 2 NADP+ | cytosol | - | k141_1464_19 | -
2 4 6 dinitrotoluene meisenheimer dihydrideTNT derived hydroxylamines condensation | 2 Hydroxylamino 4 6 dinitrotoluene + 2 4 6 trinitrotoluene Meisenheimer dihydride complex -> N 2 methyl 3 5 dinitrophenyl 4 methyl 3 5 dinitroaniline + H2O + Nitrite | cytosol | - | none (spontaneous) | -
N  2 methyl 3 5 dinitrophenyl  4 methyl 3 5 dinitroaniline extrusion pump | N 2 methyl 3 5 dinitrophenyl 4 methyl 3 5 dinitroaniline [cytosol] + H+ [periplasm] -> N 2 methyl 3 5 dinitrophenyl 4 methyl 3 5 dinitroaniline [extracellular space] + H+ [cytosol] | several | - | - | -
TNT nitroreductase Meisenheimer monohydride complex forming | H+ + NADPH + 2 2 4 6 Trinitrotoluene -> NADP+ + 2 2 4 6 Trinitrotoluene Meisenheimer monohydride complex | cytosol | - | - | -
TNT nitroreductase Meisenheimer dihydride complex forming | H+ + NADPH + 2 2 4 6 Trinitrotoluene Meisenheimer monohydride complex -> NADP+ + 2 2 4 6 trinitrotoluene Meisenheimer dihydride complex | cytosol | - | - | -

Subsystem: Xenobiotic tolerance